workspaceTestingODEs20thAug (franciscozorrilla/Chalmers-iGEM2018): Other amino acid
Organism: an organism or community that the file does not name
17 reactions.

reaction | equation | compartment | EC | gene rule | PMID
HMR_7128 | ATP + selenate ⇌ adenylylselenate + PPi | cytosol | 2.7.7.4 | - | -
HMR_7129 | adenylylselenate + ATP ⇌ 3-phosphoadenylylselenate + ADP | cytosol | 2.7.1.25 | - | -
HMR_7130 | 3-phosphoadenylylselenate + NADPH ⇌ H+ + NADP+ + PAP + selenite | cytosol | - | - | -
HMR_7131 | 5 H+ + 3 NADPH + selenite ⇌ 3 H2O + 3 NADP+ + selenide | cytosol | 1.8.1.9 | - | -
HMR_7133 | alanine + pyridoxal-phosphate + selenide ⇌ pyridoxine-phosphate + selenocysteine | cytosol | 4.4.1.16 | - | -
HMR_7134 | H2O + selenocystathionine ⇌ 2-oxobutyrate + NH3 + selenocysteine | cytosol | 4.4.1.1 | - | -
HMR_7137 | H2O + selenomethionine ⇌ 2-oxobutyrate + methaneselenol + NH3 | cytosol | 4.4.1.1 | - | -
HMR_7141 | H2O + se-methyl-L-selenocysteine ⇌ methaneselenol + NH3 + pyruvate | cytosol | 4.4.1.16 | - | -
HMR_7140 | SAH + se-methyl-L-selenocysteine ⇌ SAM + selenocysteine | cytosol | 2.1.1.9 | - | -
HMR_7135 | H2O + selenocystathionine ⇌ selenohomocysteine + serine | cytosol | 4.2.1.22 | - | -
HMR_7136 | H2O + se-adenosyl-L-selenohomocysteine ⇌ adenosine + selenohomocysteine | cytosol | 3.3.1.1 | - | -
HMR_7138 | H+ + NADPH + O2 + selenomethionine ⇌ H2O + NADP+ + selenomethionine-se-oxide | cytosol | 1.14.13.8 | - | -
HMR_7139 | ATP + H+ + H2O + selenomethionine ⇌ Pi + PPi + se-adenosylselenomethionine | cytosol | 2.5.1.6 | - | -
HMR_7647 | D-alanine + H2O + O2 ⇌ H2O2 + NH3 + pyruvate | peroxisome | 1.4.3.3 | - | -
HMR_8640 | DNA + se-adenosylselenomethionine ⇌ DNA-5-methylcytosine + H+ + se-adenosyl-L-selenohomocysteine | nucleus | 2.1.1.37 | - | -
HMR_8689 | D-arginine + H2O + O2 ⇌ 5-guanidino-2-oxopentanoate + H2O2 + NH3 | peroxisome | 1.4.3.3 | - | -
HMR_8690 | D-ornithine + H2O + O2 ⇌ 5-amino-2-oxopentanoic acid + H2O2 + NH3 | peroxisome | 1.4.3.3 | - | -